NAD Metabolism in Pseudomonas protegens CHA0
Subsystem of EMBL GEMs Pseudomonas protegens CHA0, a genome-scale metabolic model of Pseudomonas protegens CHA0. It holds 4 reactions and 2 genes.
The model file names no subsystems; reactions are grouped by the subsystem or pathway that their identifiers have in BiGG, VMH, KEGG or MetaCyc, so a group may be only a fragment of its pathway.

1. Nicotinate-mononucleotide adenylyltransferase, EC 6.3.5.1
   ATP + Deamino-NAD+ + L-Glutamine + H2O => AMP + L-Glutamate + H+ + Nicotinamide adenine dinucleotide + Diphosphate  (cytosol)
   Genes: nadE

2. Nicotinamide ribonucleotide phosphohydrolase, EC 3.1.3.5
   H2O + NMN => Phosphate + N Ribosylnicotinamide C11H15N2O5  (cytosol)
   Genes: PPRCHA0_RS22265

3. Nicotinate D-ribonucleotide synthase (ATP), EC 2.7.1.173
   ATP + Nicotinate D-ribonucleoside => ADP + H+ + Nicotinate D-ribonucleotide  (cytosol)
   Genes: PPRCHA0_RS22265

4. 5'-nucleotidase, EC 3.1.3.5
   H2O + Nicotinate D-ribonucleotide => Phosphate + Nicotinate D-ribonucleoside  (cytosol)